parathion degradation in an organism or community that the file does not name
Subsystem of GCA_036503815.1 (dienerlab/2026_strain_course), a genome-scale metabolic model of an organism or community that the file does not name. It holds 3 reactions and 1 gene.

- H2O + DNTP ⇌ H+ + PNP + DETP in the cytosol. rxn03721 (EC 3.1.8.1), encoded by AP027764_1_4413. KEGG R05421; MetaNetX MNXR109569.
- H2O + Paraoxon ⇌ H+ + PNP + Diethylphosphoric acid in the cytosol. rxn03837 (EC 3.1.8.1), encoded by AP027764_1_4413. KEGG R05548; MetaNetX MNXR109675.
- H2O + Aryl dialkyl phosphate ⇌ H+ + Phenol + Dialkyl phosphate in the cytosol. rxn11584 (EC 3.1.8.1), encoded by AP027764_1_4413. KEGG R03979; MetaNetX MNXR108565.